One subsystem of Model Exported from COBRA Toolbox (duartetorreserick/Genome-scale_metabolic_reconstruction), a genome-scale metabolic model of an organism or community that the file does not name: 46 reactions.
The model file names no subsystems; reactions are grouped by the subsystem or pathway that their identifiers have in BiGG, VMH, KEGG or MetaCyc, so a group may be only a fragment of its pathway.

1. TransporteL-tyrosine exchange
   L-tyrosine [extracellular space] ⇌ L-tyrosine [cytosol]

2. Transportecholine exchange
   choline [extracellular space] ⇌ choline [cytosol]

3. Transporteoxygen exchange
   oxygen [extracellular space] ⇌ oxygen [cytosol]

4. TransporteL-asparagine exchange
   L-asparagine [extracellular space] ⇌ L-asparagine [cytosol]

5. Transportepalmitate exchange
   palmitate [extracellular space] ⇌ palmitate [cytosol]

6. Transportenitrate exchange
   nitrate [extracellular space] ⇌ nitrate [cytosol]

7. TransporteL-valine exchange
   L-valine [extracellular space] ⇌ L-valine [cytosol]

8. Transportebeta-D-fructofuranose exchange
   beta-D-fructofuranose [extracellular space] ⇌ beta-D-fructofuranose [cytosol]

9. TransporteL-aspartate exchange
   L-aspartate [extracellular space] ⇌ L-aspartate [cytosol]

10. TransporteH+ exchange
   H+ [extracellular space] ⇌ H+ [cytosol]

11. TransporteL-phenylalanine exchange
   L-phenylalanine [extracellular space] ⇌ L-phenylalanine [cytosol]

12. TransporteL-histidine exchange
   L-histidine [extracellular space] ⇌ L-histidine [cytosol]

13. Transporteoleate exchange
   oleate [extracellular space] ⇌ oleate [cytosol]

14. TransporteL-proline exchange
   L-proline [extracellular space] ⇌ L-proline [cytosol]

15. Transporte(S)-malate exchange
   (S)-malate [extracellular space] ⇌ (S)-malate [cytosol]

16. TransporteL-serine exchange
   L-serine [extracellular space] ⇌ L-serine [cytosol]

17. Transportesuccinate exchange
   succinate [extracellular space] ⇌ succinate [cytosol]

18. TransporteL-cysteine exchange
   L-cysteine [extracellular space] ⇌ L-cysteine [cytosol]

19. TransporteL-isoleucine exchange
   L-isoleucine [extracellular space] ⇌ L-isoleucine [cytosol]

20. Transporteglycine exchange
   glycine [extracellular space] ⇌ glycine [cytosol]

21. Transportesulfate exchange
   sulfate [extracellular space] ⇌ sulfate [cytosol]

22. TransporteFAD exchange
   FAD [extracellular space] ⇌ FAD [cytosol]

23. TransporteL-threonine exchange
   L-threonine [extracellular space] ⇌ L-threonine [cytosol]

24. Transportecitrate exchange
   citrate [extracellular space] ⇌ citrate [cytosol]

25. TransporteL-tryptophan exchange
   L-tryptophan [extracellular space] ⇌ L-tryptophan [cytosol]

26. TransporteL-glutamine exchange
   L-glutamine [extracellular space] ⇌ L-glutamine [cytosol]

27. TransporteL-methionine exchange
   L-methionine [extracellular space] ⇌ L-methionine [cytosol]

28. TransporteCO2 exchange
   CO2 [extracellular space] ⇌ CO2 [cytosol]

29. TransporteL-ascorbate exchange
   L-ascorbate [extracellular space] ⇌ L-ascorbate [cytosol]

30. Transportesucrose exchange
   sucrose [extracellular space] ⇌ sucrose [cytosol]

31. Transportelinoleate exchange
   linoleate [extracellular space] ⇌ linoleate [cytosol]

32. TransporteL-lysine exchange
   L-lysine [extracellular space] ⇌ L-lysine [cytosol]

33. Transportepyridoxal 5'-phosphate exchange
   pyridoxal 5'-phosphate [extracellular space] ⇌ pyridoxal 5'-phosphate [cytosol]

34. Transportebeta-D-glucopyranose exchange
   beta-D-glucopyranose [extracellular space] ⇌ beta-D-glucopyranose [cytosol]

35. TransporteL-glutamate exchange
   L-glutamate [extracellular space] ⇌ L-glutamate [cytosol]

36. TransporteH2O exchange
   H2O [extracellular space] ⇌ H2O [cytosol]

37. Transporte5,6,7,8-tetrahydrofolate exchange
   5,6,7,8-tetrahydrofolate [extracellular space] ⇌ 5,6,7,8-tetrahydrofolate [cytosol]

38. TransporteS-adenosyl-L-homocysteine exchange
   S-adenosyl-L-homocysteine [extracellular space] ⇌ S-adenosyl-L-homocysteine [cytosol]

39. Transporteoxaloacetate exchange
   oxaloacetate [extracellular space] ⇌ oxaloacetate [cytosol]

40. Transportephosphate exchange
   phosphate [extracellular space] ⇌ phosphate [cytosol]

41. TransporteL-arginine exchange
   L-arginine [extracellular space] ⇌ L-arginine [cytosol]

42. Transportestearate exchange
   stearate [extracellular space] ⇌ stearate [cytosol]

43. TransporteL-alanine exchange
   L-alanine [extracellular space] ⇌ L-alanine [cytosol]

44. Transportehydrogencarbonate exchange
   hydrogencarbonate [extracellular space] ⇌ hydrogencarbonate [cytosol]

45. Transportemyo-inositol exchange
   myo-inositol [extracellular space] ⇌ myo-inositol [cytosol]

46. TransporteL-leucine exchange
   L-leucine [extracellular space] ⇌ L-leucine [cytosol]

Subsystem: Transport